One subsystem of GCF_039832195.1 (pascalaldo/bigg_models_data), a genome-scale metabolic model of an organism or community that the file does not name: 4 reactions.
The model file names no subsystems; reactions are grouped by the subsystem or pathway that their identifiers have in BiGG, VMH, KEGG or MetaCyc, so a group may be only a fragment of its pathway.

1. R 3 Hydroxyacid Acyl CoA Synthetase  C101
   3 Hydroxy 4Z decenic acid + ATP + CoA → 3 Hydroxy 4Z decenoyl CoA + AMP + Diphosphate  (cytosol)

2. 3 hydroxyacyl Coa dehydratase   R  3 hydroxy  4Z  decenyl CoA
   3 Hydroxy 4Z decenoyl CoA ⇌ 2 trans 4 cis decadienoyl CoA + H2O  (cytosol)

3. R  Hydroxyacyl CoANADP oxidoreductase
   3-Oxododecanoyl-CoA + H+ + NADPH ⇌ (R)-3-Hydroxydodecanoyl-CoA + NADP+  (cytosol)

4. R hydroxy acyl CoA thioesterase  C120
   (R)-3-Hydroxydodecanoyl-CoA + H2O → 3 Hydroxydodecanoic acid + CoA + H+  (cytosol)

Subsystem: PHAs Metabolism